Pathway: Glyoxylate and dicarboxylate metabolism - Mycoplasma mycoides subsp. mycoides SC Gladysdale
KEGG pathway mmym00630
Organism: Mycoplasma mycoides subsp. mycoides SC Gladysdale (Prokaryotes > Bacteria > Mycoplasmatota > Mycoplasma)
Derived from the reference map by orthology, which does not show that the pathway is active here.
Class: Metabolism > Carbohydrate metabolism

## Reactions
* Glycine => L-Serine. 5,10-Methylenetetrahydrofolate + Glycine + H2O <=> Tetrahydrofolate + L-Serine (R00945, EC 2.1.2.1). Catalysed by glycine hydroxymethyltransferase: glyA (MMS_A0980).
* Glycine => Ammonia. Glycine + Tetrahydrofolate + NAD+ <=> 5,10-Methylenetetrahydrofolate + Ammonia + CO2 + NADH + H+ (R01221, EC 1.4.1.27). Catalysed by dihydrolipoyl dehydrogenase: lpdA (MMS_A0301), MMS_A0596.
